# Metabolic pathways - Terribacillus saccharophilus (part 6 of 6)
KEGG pathway tap01100
Organism: Terribacillus saccharophilus (Prokaryotes > Bacteria > Bacilli > Terribacillus)
Projected from a reference pathway through KEGG orthologs, so not all of it need apply to this organism.

Further reactions
  N-Acetyl-D-glucosamine 6-phosphate <=> D-Glucosamine 6-phosphate. N-Acetyl-D-glucosamine 6-phosphate + H2O <=> D-Glucosamine 6-phosphate + Acetate (R02059, EC 3.5.1.25). Catalysed by N-acetylglucosamine-6-phosphate deacetylase: GZ22_16315.
  N-Acetyl-D-glucosamine 6-phosphate <=> N-Acetyl-D-mannosamine 6-phosphate (R02087, EC 5.1.3.9). Catalysed by N-acylglucosamine-6-phosphate 2-epimerase: GZ22_03190.
  N-Acetyl-D-glucosamine 6-phosphate <=> N-Acetylmuramic acid 6-phosphate. (R)-Lactate + N-Acetyl-D-glucosamine 6-phosphate <=> N-Acetylmuramic acid 6-phosphate + H2O (R08555, EC 4.2.1.126). Catalysed by N-acetylmuramic acid 6-phosphate etherase: murQ (GZ22_16265).
  Ethylene glycol <=> Glycolaldehyde. Ethylene glycol + NAD+ <=> Glycolaldehyde + NADH + H+ (R01781, EC 1.1.1.77). Catalysed by lactaldehyde reductase: GZ22_04230.
  Lactosylceramide <=> Globotriaosylceramide. H2O + Globotriaosylceramide <=> D-Galactose + Lactosylceramide (R05961, EC 3.2.1.22). Catalysed by alpha-galactosidase: GZ22_02375; alpha-galactosidase: GZ22_13680.
  Globotriaosylceramide <=> Globoside. H2O + Globoside <=> N-Acetyl-D-galactosamine + Globotriaosylceramide (R05963, EC 3.2.1.52). Catalysed by hexosaminidase: GZ22_15930.
  GM3 <=> GM2. GM2 + H2O <=> GM3 + N-Acetyl-D-galactosamine (R06004, EC 3.2.1.52). Catalysed by hexosaminidase: GZ22_15930.
  5-Dehydro-4-deoxy-D-glucuronate <=> (4S)-4,6-Dihydroxy-2,5-dioxohexanoate (R04383, EC 5.3.1.17). Catalysed by 4-deoxy-L-threo-5-hexosulose-uronate ketol-isomerase: GZ22_12535.
  Phosphatidylglycerophosphate <=> Phosphatidylglycerol. Phosphatidylglycerophosphate + H2O <=> Phosphatidylglycerol + Orthophosphate (R02029, EC 3.1.3.27). Catalysed by phosphatidylglycerophosphatase: GZ22_09590.
  Cardiolipin <=> Phosphatidylglycerol. 2 Phosphatidylglycerol <=> Cardiolipin + Glycerol (R07390, EC 2.7.8.-). Catalysed by cardiolipin synthase A/B: GZ22_14930, GZ22_15150.
  D-Glucose 6-phosphate <=> D-Glucose. ATP + D-Glucose <=> ADP + D-Glucose 6-phosphate (R00299, EC 2.7.1.2). Catalysed by glucokinase: GZ22_09170.
  D-Glucose 6-phosphate <=> D-Fructose 6-phosphate (R00771, EC 5.3.1.9). Catalysed by glucose-6-phosphate isomerase: GZ22_17465.
  D-Ornithine <=> 5-Amino-2-oxopentanoic acid. D-Ornithine + 2-Oxo acid <=> 5-Amino-2-oxopentanoic acid + D-Amino acid (R02459, EC 2.6.1.21). Catalysed by D-alanine transaminase: GZ22_04475.
  Lactosylceramide <=> Glucosylceramide. Lactosylceramide + H2O <=> Glucosylceramide + D-Galactose (R03355, EC 3.2.1.23). Catalysed by beta-galactosidase: GZ22_05570.
  Lactosylceramide sulfate <=> Gangliotriaosylceramide-II3 sulfate. Gangliotriaosylceramide-II3 sulfate + H2O <=> Lactosylceramide sulfate + N-Acetyl-D-galactosamine (R12963, EC 3.2.1.52). Catalysed by hexosaminidase: GZ22_15930.
  Glutathione <=> Cys-Gly. Glutathione + H2O <=> Cys-Gly + L-Glutamate (R00494, EC 3.4.19.13). Catalysed by gamma-glutamyltranspeptidase / glutathione hydrolase: GZ22_16180.
  Glutathione <=> (5-L-Glutamyl)-L-amino acid. Glutathione + L-Amino acid <=> Cys-Gly + (5-L-Glutamyl)-L-amino acid (R01262, EC 2.3.2.2). Catalysed by gamma-glutamyltranspeptidase / glutathione hydrolase: GZ22_16180.
  R-S-Glutathione <=> R-S-Cysteinylglycine. R-S-Glutathione + H2O <=> R-S-Cysteinylglycine + L-Glutamate (R03916, EC 2.3.2.2). Catalysed by gamma-glutamyltranspeptidase / glutathione hydrolase: GZ22_16180.
  Glutathione disulfide <=> Glutathione. 2 Glutathione + NADP+ <=> Glutathione disulfide + NADPH + H+ (R00115, EC 1.8.1.7). Catalysed by glutathione reductase (NADPH): GZ22_06015.
  Glutathione disulfide <=> Glutathione. Hydrogen peroxide + 2 Glutathione <=> Glutathione disulfide + 2 H2O (R00274, EC 1.11.1.9). Catalysed by glutathione peroxidase: GZ22_01620.
  L-Fucose <=> L-Fucono-1,5-lactone. L-Fucose + NAD+ <=> L-Fucono-1,5-lactone + NADH + H+ (R08926, EC 1.1.1.122). Catalysed by D-threo-aldose 1-dehydrogenase: GZ22_00265.
  L-Fucono-1,5-lactone <=> L-Fuconate. L-Fucono-1,5-lactone + H2O <=> L-Fuconate (R10689, EC 3.1.1.120). Catalysed by L-fucono-1,5-lactonase: GZ22_10320.
  Nitroalkane <=> Nitrite. Ethylnitronate + Oxygen + Reduced FMN <=> Acetaldehyde + Nitrite + FMN + H2O (R00025, EC 1.13.12.16). Catalysed by nitronate monooxygenase: GZ22_04140.
  (R)-Malate <=> Pyruvate. (R)-Malate + NAD+ <=> Pyruvate + CO2 + NADH + H+ (R00215, EC 1.1.1.83). Catalysed by tartrate dehydrogenase/decarboxylase / D-malate dehydrogenase: GZ22_12720.
  4-Hydroxy-2-oxoglutarate <=> Glyoxylate. 4-Hydroxy-2-oxoglutarate <=> Pyruvate + Glyoxylate (R00470, EC 4.1.3.42). Catalysed by 2-dehydro-3-deoxyphosphogluconate aldolase / (4S)-4-hydroxy-2-oxoglutarate aldolase: GZ22_12560.
  L-Asparagine <=> L-Aspartate. L-Asparagine + H2O <=> L-Aspartate + Ammonia (R00485, EC 3.5.1.1). Catalysed by L-asparaginase: GZ22_08500, GZ22_14720.
  L-Asparagine <=> L-Aspartate. ATP + L-Aspartate + L-Glutamine + H2O <=> AMP + Diphosphate + L-Asparagine + L-Glutamate (R00578, EC 6.3.5.4). Catalysed by asparagine synthase (glutamine-hydrolysing): GZ22_05020, GZ22_17575.
  ITP <=> IDP. ITP + H2O <=> IDP + Orthophosphate (R00719, EC 3.6.1.73). Catalysed by inosine/xanthosine triphosphatase: GZ22_11095.
  ITP <=> IMP. ITP + H2O <=> IMP + Diphosphate (R00720, EC 3.6.1.66). Catalysed by XTP/dITP diphosphohydrolase: GZ22_10400.
  ITP <=> IDP. ATP + IDP <=> ADP + ITP (R00722, EC 2.7.4.6). Catalysed by nucleoside-diphosphate kinase: GZ22_08410.
  Ethanol <=> Acetaldehyde. Ethanol + NADP+ <=> Acetaldehyde + NADPH + H+ (R00746, EC 1.1.1.2). Catalysed by alcohol dehydrogenase (NADP+): GZ22_10100.
  Ethanol <=> Acetaldehyde. Ethanol + NAD+ <=> Acetaldehyde + NADH + H+ (R00754, EC 1.1.1.1). Catalysed by S-(hydroxymethyl)glutathione dehydrogenase / alcohol dehydrogenase: GZ22_00730, GZ22_03835.
  D-Sorbitol <=> D-Fructose. D-Sorbitol + NAD+ <=> D-Fructose + NADH + H+ (R00875, EC 1.1.1.14). Catalysed by L-iditol 2-dehydrogenase: GZ22_10975, GZ22_10990.
  D-Ribose <=> D-Ribose 5-phosphate. ATP + D-Ribose <=> ADP + D-Ribose 5-phosphate (R01051, EC 2.7.1.15). Catalysed by ribokinase: GZ22_14585.
  ADP-ribose <=> D-Ribose 5-phosphate. ADP-ribose + H2O <=> AMP + D-Ribose 5-phosphate (R01054, EC 3.6.1.13, 3.6.1.-). Catalysed by ADP-ribose diphosphatase: GZ22_08725.
  Butanoylphosphate <=> Butanoyl-CoA. Butanoyl-CoA + Orthophosphate <=> CoA + Butanoylphosphate (R01174, EC 2.3.1.19). Catalysed by phosphate butyryltransferase: GZ22_08825.
  O-Acetyl-L-homoserine <=> L-Homocysteine. O-Acetyl-L-homoserine + Hydrogen sulfide <=> L-Homocysteine + Acetate (R01287, EC 2.5.1.49). Catalysed by O-acetylhomoserine (thiol)-lyase: GZ22_00380, GZ22_16765.
  2-Oxosuccinamate <=> Oxaloacetate. 2-Oxosuccinamate + H2O <=> Oxaloacetate + Ammonia (R00348, EC 3.5.1.3). Catalysed by omega-amidase: GZ22_01480.
  Acyl-[acyl-carrier protein] <=> trans-2,3-Dehydroacyl-[acyl-carrier protein]. Acyl-[acyl-carrier protein] + NADP+ <=> trans-2,3-Dehydroacyl-[acyl-carrier protein] + NADPH + H+ (R01404, EC 1.3.1.10). Catalysed by enoyl-[acyl-carrier protein] reductase I: GZ22_00885.
  5-Methylcytosine <=> Thymine. 5-Methylcytosine + H2O <=> Thymine + Ammonia (R01411, EC 3.5.4.1). Catalysed by cytosine/creatinine deaminase: GZ22_13365.
  Cob(I)alamin <=> Cobamide coenzyme. ATP + Cob(I)alamin <=> Triphosphate + Cobamide coenzyme (R01492, EC 2.5.1.17). Catalysed by cob(I)alamin adenosyltransferase: GZ22_03925.
  Deoxycytidine <=> dCMP. dCMP + H2O <=> Deoxycytidine + Orthophosphate (R01664, EC 3.1.3.5). Catalysed by 5'/3'-nucleotidase: GZ22_05640.
  Deoxycytidine <=> dCMP. ATP + Deoxycytidine <=> ADP + dCMP (R01666, EC 2.7.1.74). Catalysed by deoxyadenosine/deoxycytidine kinase: GZ22_11640.
  Butanoylphosphate <=> Butanoic acid. ATP + Butanoic acid <=> ADP + Butanoylphosphate (R01688, EC 2.7.2.7). Catalysed by butyrate kinase: GZ22_08815.
  (R)-S-Lactoylglutathione <=> (R)-Lactate. (R)-S-Lactoylglutathione + H2O <=> Glutathione + (R)-Lactate (R01736, EC 3.1.2.6). Catalysed by hydroxyacylglutathione hydrolase: GZ22_09155.
  O-Acetyl-L-homoserine <=> L-Homoserine. Acetyl-CoA + L-Homoserine <=> CoA + O-Acetyl-L-homoserine (R01776, EC 2.3.1.31). Catalysed by homoserine O-acetyltransferase/O-succinyltransferase: GZ22_16755.
  O-Acetyl-L-homoserine <=> L-Homocysteine. O-Acetyl-L-homoserine + Thiosulfate + Thioredoxin + H+ <=> L-Homocysteine + Sulfite + Thioredoxin disulfide + Acetate (R02026). Catalysed by cystathionine gamma-synthase: GZ22_04200; O-acetylhomoserine (thiol)-lyase: GZ22_00380, GZ22_16765.
  Imidazole-4-acetaldehyde <=> Imidazole-4-acetate. Imidazole-4-acetaldehyde + NAD+ + H2O <=> Imidazole-4-acetate + NADH + H+ (R04065, EC 1.2.1.3). Catalysed by aldehyde dehydrogenase (NAD+): GZ22_04260, GZ22_14185.
  D-Mannitol 1-phosphate <=> D-Fructose 6-phosphate. D-Mannitol 1-phosphate + NAD+ <=> D-Fructose 6-phosphate + NADH + H+ (R00758, EC 1.1.1.17). Catalysed by mannitol-1-phosphate 5-dehydrogenase: GZ22_14505.
  Propane-1,2-diol <=> (S)-Lactaldehyde. Propane-1,2-diol + NAD+ <=> (S)-Lactaldehyde + NADH + H+ (R02257, EC 1.1.1.77). Catalysed by lactaldehyde reductase: GZ22_04230.
  (S)-Lactaldehyde <=> (S)-Lactate. (S)-Lactaldehyde + NAD+ + H2O <=> (S)-Lactate + NADH + H+ (R01446, EC 1.2.1.22). Catalysed by lactaldehyde dehydrogenase / glycolaldehyde dehydrogenase: GZ22_04225, GZ22_11600.
  (S)-Lactaldehyde <=> Methylglyoxal. (S)-Lactaldehyde + NADP+ <=> Methylglyoxal + NADPH + H+ (R02260, EC 1.1.1.283). Catalysed by methylglyoxal/glyoxal reductase: GZ22_00875.
  (S)-Lactaldehyde <=> Methylglyoxal. (S)-Lactaldehyde + NAD+ <=> Methylglyoxal + NADH + H+ (R10715, EC 1.1.1.6). Catalysed by glycerol dehydrogenase: GZ22_01280.
  Nicotinamide-beta-riboside <=> Nicotinamide. Nicotinamide-beta-riboside + Orthophosphate <=> Nicotinamide + alpha-D-Ribose 1-phosphate (R02294, EC 2.4.2.1). Catalysed by purine-nucleoside phosphorylase: GZ22_08695; purine-nucleoside phosphorylase: GZ22_17425.
  Nicotinamide-beta-riboside <=> Nicotinamide D-ribonucleotide. Nicotinamide D-ribonucleotide + H2O <=> Nicotinamide-beta-riboside + Orthophosphate (R02323, EC 3.1.3.5). Catalysed by 5'/3'-nucleotidase: GZ22_05640.
  Nicotinamide D-ribonucleotide <=> NAD+. ATP + Nicotinamide D-ribonucleotide <=> Diphosphate + NAD+ (R00137, EC 2.7.7.18). Catalysed by nicotinate-nucleotide adenylyltransferase: GZ22_03780, GZ22_09570.
  L-Rhamnose <=> L-Rhamnulose (R02437, EC 5.3.1.14). Catalysed by L-rhamnose isomerase: GZ22_08890.
  L-Rhamnulose <=> L-Rhamnulose 1-phosphate. ATP + L-Rhamnulose <=> ADP + L-Rhamnulose 1-phosphate (R03014, EC 2.7.1.5). Catalysed by rhamnulokinase: GZ22_08900.
  Deoxycytidine <=> Deoxyuridine. Deoxycytidine + H2O <=> Deoxyuridine + Ammonia (R02485, EC 3.5.4.5). Catalysed by cytidine deaminase: GZ22_08220, GZ22_12475.
  Deoxyuridine <=> dUMP. ATP + Deoxyuridine <=> ADP + dUMP (R02099, EC 2.7.1.21). Catalysed by thymidine kinase: GZ22_15200.
  Deoxyuridine <=> dUMP. dUMP + H2O <=> Deoxyuridine + Orthophosphate (R02102, EC 3.1.3.5). Catalysed by 5'/3'-nucleotidase: GZ22_05640.
  Deoxyuridine <=> Uracil. Deoxyuridine + Orthophosphate <=> Uracil + 2-Deoxy-D-ribose 1-phosphate (R02484, EC 2.4.2.2, 2.4.2.1). Catalysed by pyrimidine-nucleoside phosphorylase: deoA; purine-nucleoside phosphorylase: GZ22_08695; purine-nucleoside phosphorylase: GZ22_17425.
  (R)-S-Lactoylglutathione <=> Methylglyoxal. (R)-S-Lactoylglutathione <=> Glutathione + Methylglyoxal (R02530, EC 4.4.1.5). Catalysed by lactoylglutathione lyase: GZ22_05270, GZ22_05400.
  Mannitol <=> D-Mannitol 1-phosphate. Protein N(pi)-phospho-L-histidine + Mannitol <=> Protein histidine + D-Mannitol 1-phosphate (R02704, EC 2.7.1.197). Catalysed by mannitol PTS system EIIA component: GZ22_14510; mannitol PTS system EIICBA or EIICB component: GZ22_14520.
  beta-D-Fructose 6-phosphate <=> alpha-D-Glucose 6-phosphate. alpha-D-Glucose 6-phosphate <=> beta-D-Fructose 6-phosphate (R02740, EC 5.3.1.9). Catalysed by glucose-6-phosphate isomerase: GZ22_17465.
  2-Deoxy-D-ribose 1-phosphate <=> 2-Deoxy-D-ribose 5-phosphate (R02749, EC 5.4.2.7). Catalysed by phosphopentomutase: GZ22_08700.
  2-Deoxy-D-ribose 5-phosphate <=> D-Glyceraldehyde 3-phosphate. 2-Deoxy-D-ribose 5-phosphate <=> D-Glyceraldehyde 3-phosphate + Acetaldehyde (R01066, EC 4.1.2.4). Catalysed by deoxyribose-phosphate aldolase: GZ22_09460, GZ22_10985.
  2-Deoxy-D-ribose 5-phosphate <=> Deoxyribose. 2-Deoxy-D-ribose 5-phosphate + ADP <=> Deoxyribose + ATP (R02750, EC 2.7.1.15). Catalysed by ribokinase: GZ22_14585.
  3-Oxoacyl-[acyl-carrier protein] <=> (3R)-3-Hydroxyacyl-[acyl-carrier protein]. (3R)-3-Hydroxyacyl-[acyl-carrier protein] + NADP+ <=> 3-Oxoacyl-[acyl-carrier protein] + NADPH + H+ (R02767, EC 1.1.1.100). Catalysed by 3-oxoacyl-[acyl-carrier protein] reductase: GZ22_06695, GZ22_07185, GZ22_07845.
  (3R)-3-Hydroxyacyl-[acyl-carrier protein] <=> trans-2,3-Dehydroacyl-[acyl-carrier protein]. (3R)-3-Hydroxyacyl-[acyl-carrier protein] <=> trans-2,3-Dehydroacyl-[acyl-carrier protein] + H2O (R10208, EC 4.2.1.59). Catalysed by 3-hydroxyacyl-[acyl-carrier-protein] dehydratase: GZ22_15420.
  UDP-N-acetylmuramoyl-L-alanine <=> UDP-N-acetylmuramoyl-L-alanyl-D-glutamate. ATP + UDP-N-acetylmuramoyl-L-alanine + D-Glutamate <=> ADP + Orthophosphate + UDP-N-acetylmuramoyl-L-alanyl-D-glutamate (R02783, EC 6.3.2.9). Catalysed by UDP-N-acetylmuramoylalanine--D-glutamate ligase: murD (GZ22_06390).
  UDP-N-acetylmuramoyl-L-alanyl-gamma-D-glutamyl-L-lysine <=> UDPMurNAc(oyl-L-Ala-D-gamma-Glu-L-Lys-D-Ala-D-Ala). ATP + UDP-N-acetylmuramoyl-L-alanyl-gamma-D-glutamyl-L-lysine + D-Alanyl-D-alanine <=> ADP + Orthophosphate + UDPMurNAc(oyl-L-Ala-D-gamma-Glu-L-Lys-D-Ala-D-Ala) (R04573, EC 6.3.2.10). Catalysed by UDP-N-acetylmuramoyl-tripeptide--D-alanyl-D-alanine ligase: GZ22_06380.
  UDPMurNAc(oyl-L-Ala-D-gamma-Glu-L-Lys-D-Ala-D-Ala) <=> MurAc(oyl-L-Ala-D-gamma-Glu-L-Lys-D-Ala-D-Ala)-diphospho-undecaprenol. UDPMurNAc(oyl-L-Ala-D-gamma-Glu-L-Lys-D-Ala-D-Ala) + di-trans,poly-cis-Undecaprenyl phosphate <=> UMP + MurAc(oyl-L-Ala-D-gamma-Glu-L-Lys-D-Ala-D-Ala)-diphospho-undecaprenol (R05629, EC 2.7.8.13). Catalysed by phospho-N-acetylmuramoyl-pentapeptide-transferase: GZ22_06385.
  MurAc(oyl-L-Ala-D-gamma-Glu-L-Lys-D-Ala-D-Ala)-diphospho-undecaprenol <=> Undecaprenyl-diphospho-N-acetylmuramoyl-(N-acetylglucosamine)-L-alanyl-gamma-D-glutamyl-L-lysyl-D-alanyl-D-alanine. MurAc(oyl-L-Ala-D-gamma-Glu-L-Lys-D-Ala-D-Ala)-diphospho-undecaprenol + UDP-N-acetyl-alpha-D-glucosamine <=> Undecaprenyl-diphospho-N-acetylmuramoyl-(N-acetylglucosamine)-L-alanyl-gamma-D-glutamyl-L-lysyl-D-alanyl-D-alanine + UDP (R05662, EC 2.4.1.227). Catalysed by UDP-N-acetylglucosamine--N-acetylmuramyl-(pentapeptide) pyrophosphoryl-undecaprenol N-acetylglucosamine transferase: GZ22_04565.
  XTP <=> Xanthosine 5'-phosphate. XTP + H2O <=> Xanthosine 5'-phosphate + Diphosphate (R02720, EC 3.6.1.66). Catalysed by XTP/dITP diphosphohydrolase: GZ22_10400.
  Pantetheine <=> Pantetheine 4'-phosphate. ATP + Pantetheine <=> ADP + Pantetheine 4'-phosphate (R02971, EC 2.7.1.33). Catalysed by type I pantothenate kinase: GZ22_01200.
  3-Mercaptolactate <=> Mercaptopyruvate. 3-Mercaptolactate + NAD+ <=> Mercaptopyruvate + NADH + H+ (R03104, EC 1.1.1.27). Catalysed by L-lactate dehydrogenase: GZ22_02130.
  UDP-N-acetylmuramoyl-L-alanine <=> UDP-N-acetylmuramate. ATP + UDP-N-acetylmuramate + L-Alanine <=> ADP + Orthophosphate + UDP-N-acetylmuramoyl-L-alanine (R03193, EC 6.3.2.8). Catalysed by UDP-N-acetylmuramate--alanine ligase: GZ22_11065.
  O-Acetyl-L-homoserine <=> L-Cystathionine. O-Acetyl-L-homoserine + L-Cysteine <=> L-Cystathionine + Acetate (R03217, EC 2.5.1.48). Catalysed by cystathionine gamma-synthase: GZ22_04200.
  4-Trimethylammoniobutanal <=> 4-Trimethylammoniobutanoate. 4-Trimethylammoniobutanal + NAD+ + H2O <=> 4-Trimethylammoniobutanoate + NADH + H+ (R03283, EC 1.2.1.3). Catalysed by aldehyde dehydrogenase (NAD+): GZ22_04260, GZ22_14185.
  3-Hydroxyphenylacetate <=> 3,4-Dihydroxyphenylacetate. 3-Hydroxyphenylacetate + Oxygen + NADH + H+ <=> 3,4-Dihydroxyphenylacetate + NAD+ + H2O (R03299, EC 1.14.14.9). Catalysed by 4-hydroxyphenylacetate 3-monooxygenase: GZ22_02140.
  2-Carboxy-2,5-dihydro-5-oxofuran-2-acetate <=> 2-Oxo-2,3-dihydrofuran-5-acetate. 2-Carboxy-2,5-dihydro-5-oxofuran-2-acetate <=> 2-Oxo-2,3-dihydrofuran-5-acetate + CO2 (R03470, EC 4.1.1.44). Catalysed by 4-carboxymuconolactone decarboxylase: GZ22_03530, GZ22_07610.
  2',3'-Cyclic AMP <=> 3'-AMP. 2',3'-Cyclic AMP + H2O <=> 3'-AMP (R03537, EC 3.1.4.16). Catalysed by 2',3'-cyclic-nucleotide 2'-phosphodiesterase / 3'-nucleotidase: GZ22_14760; 2',3'-cyclic-nucleotide 2'-phosphodiesterase: GZ22_07225.
  3'-AMP <=> Adenosine. 3'-AMP + H2O <=> Adenosine + Orthophosphate (R01562, EC 3.1.3.6). Catalysed by 2',3'-cyclic-nucleotide 2'-phosphodiesterase / 3'-nucleotidase: GZ22_14760; 5'/3'-nucleotidase: GZ22_05640.
  2',3'-Cyclic UMP <=> 3'-UMP. 2',3'-Cyclic UMP + H2O <=> 3'-UMP (R03538, EC 3.1.4.16). Catalysed by 2',3'-cyclic-nucleotide 2'-phosphodiesterase / 3'-nucleotidase: GZ22_14760; 2',3'-cyclic-nucleotide 2'-phosphodiesterase: GZ22_07225.
  3'-UMP <=> Uridine. 3'-UMP + H2O <=> Uridine + Orthophosphate (R01877, EC 3.1.3.6). Catalysed by 2',3'-cyclic-nucleotide 2'-phosphodiesterase / 3'-nucleotidase: GZ22_14760; 5'/3'-nucleotidase: GZ22_05640.
  Carbamate <=> Carbamoyl phosphate. ATP + Carbamate <=> ADP + Carbamoyl phosphate (R01395, EC 6.3.5.5). Catalysed by carbamoyl-phosphate synthase large subunit: GZ22_01545, GZ22_06510; carbamoyl-phosphate synthase small subunit: GZ22_01540, GZ22_06505.
  D-Allose 6-phosphate <=> D-Allulose 6-phosphate (R09030, EC 5.3.1.6). Catalysed by ribose 5-phosphate isomerase B: GZ22_15245.
  L-Selenocysteine <=> L-Alanine + Hydrogen selenide. L-Selenocysteine + Reduced acceptor <=> Hydrogen selenide + L-Alanine + Acceptor (R03599, EC 4.4.1.16). Catalysed by cysteine desulfurase / selenocysteine lyase: GZ22_17235.
  Phylloquinone <=> Phylloquinol. Phylloquinone + NADH + H+ <=> Phylloquinol + NAD+ (R03816, EC 1.6.5.2). Catalysed by NAD(P)H dehydrogenase (quinone): GZ22_03750; NAD(P)H dehydrogenase (quinone): GZ22_12945; NAD(P)H dehydrogenase (quinone): GZ22_02695.
  Glutaminyl-tRNA <=> L-Glutamyl-tRNA(Gln). Glutaminyl-tRNA + L-Glutamate + Orthophosphate + ADP <=> L-Glutamyl-tRNA(Gln) + L-Glutamine + ATP + H2O (R03905, EC 6.3.5.7). Catalysed by aspartyl-tRNA(Asn)/glutamyl-tRNA(Gln) amidotransferase subunit A: gatA (GZ22_03135); aspartyl-tRNA(Asn)/glutamyl-tRNA(Gln) amidotransferase subunit B: GZ22_03140; aspartyl-tRNA(Asn)/glutamyl-tRNA(Gln) amidotransferase subunit C: GZ22_03130.
  L-Glutamyl-tRNA(Gln) <=> L-Glutamate. ATP + L-Glutamate + tRNA(Gln) <=> AMP + Diphosphate + L-Glutamyl-tRNA(Gln) (R03651, EC 6.1.1.24). Catalysed by nondiscriminating glutamyl-tRNA synthetase: GZ22_17675.
  2',3'-Cyclic CMP <=> 3'-CMP. 2',3'-Cyclic CMP + H2O <=> 3'-CMP (R03929, EC 3.1.4.16). Catalysed by 2',3'-cyclic-nucleotide 2'-phosphodiesterase / 3'-nucleotidase: GZ22_14760; 2',3'-cyclic-nucleotide 2'-phosphodiesterase: GZ22_07225.
  3'-CMP <=> Cytidine. 3'-CMP + H2O <=> Cytidine + Orthophosphate (R02370, EC 3.1.3.6). Catalysed by 2',3'-cyclic-nucleotide 2'-phosphodiesterase / 3'-nucleotidase: GZ22_14760; 5'/3'-nucleotidase: GZ22_05640.
  Globoside <=> alpha-D-Galactosyl-(1->4)-beta-D-galactosyl-(1->4)-beta-D-glucosyl-(1<->1)-ceramide. alpha-D-Galactosyl-(1->4)-beta-D-galactosyl-(1->4)-beta-D-glucosyl-(1<->1)-ceramide + N-Acetyl-D-galactosamine <=> Globoside + H2O (R04184, EC 3.2.1.52). Catalysed by hexosaminidase: GZ22_15930.
  alpha-D-Galactosyl-(1->4)-beta-D-galactosyl-(1->4)-beta-D-glucosyl-(1<->1)-ceramide <=> Lactosylceramide. alpha-D-Galactosyl-(1->4)-beta-D-galactosyl-(1->4)-beta-D-glucosyl-(1<->1)-ceramide + H2O <=> D-Galactose + Lactosylceramide (R03618, EC 3.2.1.22). Catalysed by alpha-galactosidase: GZ22_02375; alpha-galactosidase: GZ22_13680.
  4-Hydroxyphenylethanol <=> 4-Hydroxyphenylacetaldehyde. 4-Hydroxyphenylethanol + NAD+ <=> 4-Hydroxyphenylacetaldehyde + NADH + H+ (R04304, EC 1.1.1.90). Catalysed by aryl-alcohol dehydrogenase: GZ22_13250.
  N-Acetyl-D-galactosaminyl-(N-acetylneuraminyl)-D-galactosyl-D-glucosylceramide <=> GM3. N-Acetyl-D-galactosaminyl-(N-acetylneuraminyl)-D-galactosyl-D-glucosylceramide + H2O <=> GM3 + N-Acetyl-D-galactosamine (R04586, EC 3.2.1.52). Catalysed by hexosaminidase: GZ22_15930.
  5-Hydroxyindoleacetaldehyde <=> 5-Hydroxyindoleacetate. 5-Hydroxyindoleacetaldehyde + NAD+ + H2O <=> 5-Hydroxyindoleacetate + H+ + NADH (R04903, EC 1.2.1.3). Catalysed by aldehyde dehydrogenase (NAD+): GZ22_04260, GZ22_14185.
  L-Selenocysteine <=> L-Selenocystathionine. O-Phosphorylhomoserine + L-Selenocysteine <=> L-Selenocystathionine + Orthophosphate (R04944, EC 2.5.1.48). Catalysed by cystathionine gamma-synthase: GZ22_04200.
  L-Selenocystathionine <=> Selenohomocysteine. L-Selenocystathionine + H2O <=> Selenohomocysteine + Ammonia + Pyruvate (R04941, EC 4.4.1.13). Catalysed by cysteine-S-conjugate beta-lyase: GZ22_04205; cysteine-S-conjugate beta-lyase: GZ22_17445.
  L-Selenomethionine <=> Selenomethionyl-tRNA(Met). ATP + L-Selenomethionine + tRNA(Met) <=> AMP + Diphosphate + Selenomethionyl-tRNA(Met) (R04773, EC 6.1.1.10). Catalysed by methionyl-tRNA synthetase: GZ22_11430.
  L-Selenocysteine <=> L-Selenocystathionine. O-Succinyl-L-homoserine + L-Selenocysteine <=> L-Selenocystathionine + Succinate (R04946, EC 2.5.1.48). Catalysed by cystathionine gamma-synthase: GZ22_04200.
  GA2 <=> Lactosylceramide. GA2 + H2O <=> Lactosylceramide + N-Acetyl-D-galactosamine (R03492, EC 3.2.1.52). Catalysed by hexosaminidase: GZ22_15930.
  2',3'-Cyclic GMP <=> Guanosine 3'-phosphate. 2',3'-Cyclic GMP + H2O <=> Guanosine 3'-phosphate (R05135, EC 3.1.4.16). Catalysed by 2',3'-cyclic-nucleotide 2'-phosphodiesterase / 3'-nucleotidase: GZ22_14760; 2',3'-cyclic-nucleotide 2'-phosphodiesterase: GZ22_07225.
  Guanosine 3'-phosphate <=> Guanosine. Guanosine 3'-phosphate + H2O <=> Guanosine + Orthophosphate (R02148, EC 3.1.3.6). Catalysed by 2',3'-cyclic-nucleotide 2'-phosphodiesterase / 3'-nucleotidase: GZ22_14760; 5'/3'-nucleotidase: GZ22_05640.
  trans-3-Chloroacrylic acid <=> trans-3-Chloroallyl aldehyde. trans-3-Chloroallyl aldehyde + H2O <=> trans-3-Chloroacrylic acid + 2 H+ (R05237, EC 1.2.1.3). Catalysed by aldehyde dehydrogenase (NAD+): GZ22_04260, GZ22_14185.
  trans-3-Chloroallyl aldehyde <=> trans-3-Chloro-2-propene-1-ol. trans-3-Chloro-2-propene-1-ol + NAD+ <=> trans-3-Chloroallyl aldehyde + NADH + H+ (R05233, EC 1.1.1.1). Catalysed by S-(hydroxymethyl)glutathione dehydrogenase / alcohol dehydrogenase: GZ22_00730, GZ22_03835.
  cis-3-Chloroacrylic acid <=> cis-3-Chloroallyl aldehyde. cis-3-Chloroallyl aldehyde + H2O <=> cis-3-Chloroacrylic acid + 2 H+ (R05238, EC 1.2.1.3). Catalysed by aldehyde dehydrogenase (NAD+): GZ22_04260, GZ22_14185.
  cis-3-Chloroallyl aldehyde <=> cis-3-Chloro-2-propene-1-ol. cis-3-Chloro-2-propene-1-ol + NAD+ <=> cis-3-Chloroallyl aldehyde + NADH + H+ (R05234, EC 1.1.1.1). Catalysed by S-(hydroxymethyl)glutathione dehydrogenase / alcohol dehydrogenase: GZ22_00730, GZ22_03835.
  Chloroacetic acid <=> Chloroacetaldehyde. Chloroacetaldehyde + NAD+ + H2O <=> Chloroacetic acid + NADH + H+ (R05286, EC 1.2.1.3). Catalysed by aldehyde dehydrogenase (NAD+): GZ22_04260, GZ22_14185.
  Chloroacetic acid <=> Glycolate. Chloroacetic acid + H2O <=> Glycolate + Hydrochloric acid (R05287, EC 3.8.1.2). Catalysed by 2-haloacid dehalogenase: GZ22_02045, GZ22_02580.
  4-Chlorocatechol <=> 5-Chloro-2-hydroxymuconic semialdehyde. 4-Chlorocatechol + Oxygen <=> 5-Chloro-2-hydroxymuconic semialdehyde (R05406, EC 1.13.11.2). Catalysed by catechol 2,3-dioxygenase: GZ22_14055.
  D-Galactarate <=> 5-Dehydro-4-deoxy-D-glucarate. D-Galactarate <=> 5-Dehydro-4-deoxy-D-glucarate + H2O (R05608, EC 4.2.1.42). Catalysed by galactarate dehydratase: garD (GZ22_14125).
  L-Allothreonine <=> Glycine. L-Allothreonine <=> Glycine + Acetaldehyde (R06171, EC 4.1.2.48). Catalysed by threonine aldolase: GZ22_04610.
  (R,R)-Tartaric acid <=> 2-Hydroxy-3-oxosuccinate. (R,R)-Tartaric acid + NAD+ <=> 2-Hydroxy-3-oxosuccinate + NADH + H+ (R06180, EC 1.1.1.93). Catalysed by tartrate dehydrogenase/decarboxylase / D-malate dehydrogenase: GZ22_12720.
  (R)-Lipoate <=> Lipoyl-AMP. ATP + (R)-Lipoate <=> Diphosphate + Lipoyl-AMP (R07770, EC 6.3.1.20). Catalysed by lipoate---protein ligase: GZ22_04955.
  1D-chiro-Inositol <=> 1-Keto-D-chiro-inositol. 1D-chiro-Inositol + NAD+ <=> 1-Keto-D-chiro-inositol + NADH + H+ (R09951, EC 1.1.1.369). Catalysed by myo-inositol 2-dehydrogenase / D-chiro-inositol 1-dehydrogenase: GZ22_16890.
  1-Keto-D-chiro-inositol <=> 2,4,6/3,5-Pentahydroxycyclohexanone (R09952, EC 5.3.99.11). Catalysed by 2-keto-myo-inositol isomerase: GZ22_16895.
  scyllo-Inositol <=> 2,4,6/3,5-Pentahydroxycyclohexanone. scyllo-Inositol + NADP+ <=> 2,4,6/3,5-Pentahydroxycyclohexanone + NADPH + H+ (R09954, EC 1.1.1.-). Catalysed by scyllo-inositol 2-dehydrogenase (NADP+): GZ22_03095, GZ22_12960.
  Linamarin <=> Acetone cyanohydrin. Linamarin + H2O <=> Acetone cyanohydrin + beta-D-Glucose (R10040, EC 3.2.1.21). Catalysed by beta-glucosidase: GZ22_07910, GZ22_16125.
  Propane-1,2-diol <=> Hydroxyacetone. Propane-1,2-diol + NAD+ <=> Hydroxyacetone + NADH + H+ (R10717, EC 1.1.1.6). Catalysed by glycerol dehydrogenase: GZ22_01280.
  (S)-2-Aminobutanoate <=> 2-Oxobutanoate. (S)-2-Aminobutanoate + 2-Oxoglutarate <=> 2-Oxobutanoate + L-Glutamate (R10991, EC 2.6.1.42). Catalysed by branched-chain amino acid aminotransferase: GZ22_07830.
  (R)-Lipoate <=> Enzyme N6-(lipoyl)lysine. ATP + (R)-Lipoate + [Lipoyl-carrier protein]-L-lysine <=> Protein N6-(lipoyl)lysine + AMP + Diphosphate (R11143, EC 6.3.1.20). Catalysed by lipoate---protein ligase: GZ22_04955.
  Isomaltose <=> D-Glucose. Isomaltose + H2O <=> alpha-D-Glucose + D-Glucose (R01718, EC 3.2.1.10). Catalysed by oligo-1,6-glucosidase: GZ22_12780.
  Acyl-[acyl-carrier protein] <=> Acyl phosphate. Acyl-[acyl-carrier protein] + Orthophosphate <=> Acyl phosphate + Acyl-carrier protein (R12240, EC 2.3.1.274). Catalysed by phosphate acyltransferase: GZ22_06685.
  (R)-Lipoate <=> Lipoylprotein. ATP + (R)-Lipoate + Glycine cleavage system H <=> Lipoylprotein + AMP + Diphosphate (R12433, EC 6.3.1.20). Catalysed by lipoate---protein ligase: GZ22_04955.
  Dihydrolipoate <=> Dihydrolipoyl-AMP. ATP + Dihydrolipoate <=> Dihydrolipoyl-AMP + Diphosphate (R12434). Catalysed by lipoate---protein ligase: GZ22_04955.
  Daidzin <=> Daidzein. Daidzin + H2O <=> Daidzein + beta-D-Glucose (R13051, EC 3.2.1.21). Catalysed by beta-glucosidase: GZ22_07910, GZ22_16125.
  Acyl-[acyl-carrier protein] + Malonyl-[acyl-carrier protein] <=> 3-Oxoacyl-[acyl-carrier protein] + CO2 + Acyl-carrier protein (R02768, EC 2.3.1.179). Catalysed by 3-oxoacyl-[acyl-carrier-protein] synthase II: GZ22_05100, GZ22_10740.

Other genes on the map
  GZ22_15280: ATP synthase subunit A [K02108]
  GZ22_15290: ATP synthase F0F1 subunit B [K02109]
  GZ22_15285: ATP synthase F0F1 subunit C [K02110]
  GZ22_15300: ATP F0F1 synthase subunit alpha [K02111; EC 7.1.2.2, 7.2.2.1]
  GZ22_15310: ATP F0F1 synthase subunit beta [K02112; EC 7.1.2.2, 7.2.2.1]
  GZ22_15295: hypothetical protein [K02113]
  GZ22_15315: ATP synthase F0F1 subunit epsilon [K02114]
  GZ22_15305: ATP synthase F0F1 subunit gamma [K02115]
  GZ22_16320: glucosamine-6-phosphate deaminase [K02564; EC 3.5.99.6]
  GZ22_00595: pyridine nucleotide-disulfide oxidoreductase [K03885; EC 1.6.5.9]
  GZ22_17405: NADH dehydrogenase [K03885; EC 1.6.5.9]
  GZ22_08250: hypothetical protein [K05366; EC 2.4.99.28, 3.4.16.4]
  GZ22_08590: D-alanyl-D-alanine carboxypeptidase [K07258; EC 3.4.16.4]
  GZ22_08685: D-alanyl-D-alanine carboxypeptidase [K07258; EC 3.4.16.4]
  GZ22_11665: D-alanyl-D-alanine carboxypeptidase [K07258; EC 3.4.16.4]
  GZ22_07865: hypothetical protein [K07259; EC 3.4.16.4, 3.4.21.-]
  GZ22_04745: hypothetical protein [K07260; EC 3.4.17.14]
  GZ22_06370: stage V sporulation protein D [K08384]
  GZ22_06365: penicillin-binding protein [K08724]
  GZ22_01490: aminotransferase [K08969; EC 2.6.1.117]
  GZ22_08185: phytoene dehydrogenase [K10210; EC 1.14.99.44]
  GZ22_04925: penicillin-binding protein [K12555; EC 2.4.99.28, 3.4.16.4]
  GZ22_15130: penicillin-binding protein [K21464; EC 2.4.99.28, 3.4.16.4]
  GZ22_09250: penicillin-binding protein [K21465]
  GZ22_12990: penicillin-binding protein [K21465]
  GZ22_12210: esterase [K21469; EC 3.4.16.4]
  GZ22_12510: hypothetical protein [K29027; EC 5.3.1.7]

Modules complete in this genome
  Valine/isoleucine biosynthesis, pyruvate => valine / 2-oxobutanoate => isoleucine (M00019)
  Cysteine biosynthesis, serine => cysteine (M00021)
  Shikimate pathway, phosphoenolpyruvate + erythrose-4P => chorismate (M00022)
  Tryptophan biosynthesis, chorismate => tryptophan (M00023)
  Tetrahydrofolate biosynthesis, GTP => THF (M00126)
  C10-C20 isoprenoid biosynthesis, bacteria (M00364)
  Histidine biosynthesis, PRPP => histidine (M00026)
  Ornithine biosynthesis, glutamate => ornithine (M00028)
  Adenine ribonucleotide biosynthesis, IMP => ADP,ATP (M00049)
  Guanine ribonucleotide biosynthesis, IMP => GDP,GTP (M00050)
  Pyrimidine ribonucleotide biosynthesis, UMP => UDP/UTP,CDP/CTP (M00052)
  Deoxyribonucleotide biosynthesis, ADP/GDP/CDP/UDP => dATP/dGTP/dCTP/dUTP (M00053)
  Citrate cycle, first carbon oxidation, oxaloacetate => 2-oxoglutarate (M00010)
  Citrate cycle, second carbon oxidation, 2-oxoglutarate => oxaloacetate (M00011)
  Glycolysis, core module involving three-carbon compounds (M00002)
  Gluconeogenesis, oxaloacetate => fructose-6P (M00003)
  PRPP biosynthesis, ribose-5P => PRPP (M00005)
  Glycolysis (Embden-Meyerhof pathway), glucose => pyruvate (M00001)
  Pantothenate biosynthesis, valine/L-aspartate => pantothenate (M00119)
  Lysine biosynthesis, acetyl-DAP pathway, aspartate => lysine (M00525)
  Pentose phosphate pathway, non-oxidative phase, fructose-6P => ribose-5P (M00007)
  Citrate cycle (TCA cycle, Krebs cycle) (M00009)
  Proline biosynthesis, glutamate => proline (M00015)
  Threonine biosynthesis, aspartate => homoserine => threonine (M00018)
  Coenzyme A biosynthesis, pantothenate => CoA (M00120)
  C5 isoprenoid biosynthesis, non-mevalonate pathway (M00096)
  UDP-Glc biosynthesis, Glc => UDP-Glc (M00549)
  Glycine cleavage system (M00621)
  Galactose degradation, Leloir pathway, galactose => alpha-D-glucose-1P (M00632)
  UDP-Gal biosynthesis, Gal => UDP-Gal (M00554)
  Isoleucine biosynthesis, threonine => 2-oxobutanoate => isoleucine (M00570)
  F-type ATPase, prokaryotes and chloroplasts (M00157)
  Phosphate acetyltransferase-acetate kinase pathway, acetyl-CoA => acetate (M00579)
  Leucine biosynthesis, 2-oxoisovalerate => 2-oxoisocaproate (M00432)
  Fatty acid biosynthesis, initiation (M00082)
  Fatty acid biosynthesis, elongation (M00083)
  Pyruvate oxidation, pyruvate => acetyl-CoA (M00307)
  Cysteine biosynthesis, methionine => cysteine (M00609)
  Arginine biosynthesis, ornithine => arginine (M00844)
  Proline degradation, proline => glutamate (M00970)
  Proline metabolism (M00972)
  UDP-GlcNAc biosynthesis, prokaryotes, Fru-6P => UDP-GlcNAc (M00909)
  Pyridoxal phosphate biosynthesis, R5P + glyceraldehyde-3P + glutamine => pyridoxal-P (M00916)
  Thiamine salvage pathway, HMP/HET => TMP (M00899)
  UDP-MurNAc biosynthesis, Fru-6P => UDP-MurNAc (M00995)
  PreQ1 biosynthesis, GTP => 7-Aminomethyl-7-deazaguanine (M00988)

Related pathways
  Glycolysis / Gluconeogenesis; Citrate cycle (TCA cycle); Pentose phosphate pathway; Pentose and glucuronate interconversions; Fructose and mannose metabolism; Galactose metabolism; Ascorbate and aldarate metabolism; Fatty acid biosynthesis; Fatty acid degradation; Ubiquinone and other terpenoid-quinone biosynthesis; Oxidative phosphorylation; Arginine biosynthesis; Purine metabolism; Pyrimidine metabolism; Alanine, aspartate and glutamate metabolism; Glycine, serine and threonine metabolism; Monobactam biosynthesis; Cysteine and methionine metabolism; Valine, leucine and isoleucine degradation; Valine, leucine and isoleucine biosynthesis; Lysine biosynthesis; Lysine degradation; Arginine and proline metabolism; Carbapenem biosynthesis; Histidine metabolism; Tyrosine metabolism; Phenylalanine metabolism; Chlorocyclohexane and chlorobenzene degradation; Benzoate degradation; Tryptophan metabolism; Phenylalanine, tyrosine and tryptophan biosynthesis; Novobiocin biosynthesis; beta-Alanine metabolism; Taurine and hypotaurine metabolism; Selenocompound metabolism; Cyanoamino acid metabolism; D-Amino acid metabolism; Glutathione metabolism; Starch and sucrose metabolism; Other glycan degradation; Amino sugar and nucleotide sugar metabolism; Streptomycin biosynthesis; O-Antigen nucleotide sugar biosynthesis; O-Antigen repeat unit biosynthesis; Exopolysaccharide biosynthesis; Peptidoglycan biosynthesis; Teichoic acid biosynthesis; Glycerolipid metabolism; Inositol phosphate metabolism; Glycerophospholipid metabolism; Sphingolipid metabolism; Pyruvate metabolism; Dioxin degradation; Xylene degradation; Chloroalkane and chloroalkene degradation; Naphthalene degradation; Aminobenzoate degradation; Glyoxylate and dicarboxylate metabolism; Propanoate metabolism; Styrene degradation; Butanoate metabolism; C5-Branched dibasic acid metabolism; One carbon pool by folate; Methane metabolism; Carbon fixation by Calvin cycle; Other carbon fixation pathways; Thiamine metabolism; Riboflavin metabolism; Vitamin B6 metabolism; Nicotinate and nicotinamide metabolism; Pantothenate and CoA biosynthesis; Biotin metabolism; Lipoic acid metabolism; Folate biosynthesis; Porphyrin metabolism; Terpenoid backbone biosynthesis; Carotenoid biosynthesis; Nitrogen metabolism; Sulfur metabolism; Degradation of flavonoids; Biosynthesis of various antibiotics; Biosynthesis of various plant secondary metabolites
